Pyruvate metabolism in Clostridium sp. D5
Subsystem of 556261.0 (lanl/friendlyNets), a genome-scale metabolic model of Clostridium sp. D5. It holds 10 reactions and 30 genes.
The model file names no subsystems; reactions are grouped by the subsystem or pathway that their identifiers have in BiGG, VMH, KEGG or MetaCyc, so a group may be only a fragment of its pathway.

1. oxaloacetate carboxy-lyase (pyruvate-forming) (rxn00162_c0), EC 1.1.1.38, 1.1.1.40, 4.1.1.112
   Oxaloacetate + H+ => CO2 + Pyruvate  (cytosol)
   Genes: EGB92345.1 or EGB92344.1

2. (R)-Lactate:NAD+ oxidoreductase (rxn00500_c0), EC 1.1.1.28
   D-Lactate + NAD <=> NADH + Pyruvate + H+  (cytosol)
   Genes: EGB93286.1

3. (S)-Lactate:ferricytochrome-c 2-oxidoreductase (rxn00145_c0), EC 1.1.2.3
   2 Cytochrome c3+ + L-Lactate <=> 2 Cytochrome c2+ + Pyruvate + 2 H+  (cytosol)
   Genes: EGB92131.1

4. ATP:pyruvate,phosphate phosphotransferase (rxn00151_c0), EC 2.7.9.1
   ATP + Phosphate + Pyruvate => PPi + AMP + Phosphoenolpyruvate + 2 H+  (cytosol)
   Genes: EGB94714.1

5. (S)-lactaldehyde:NAD+ oxidoreductase (rxn01053_c0), EC 1.2.1.-, 1.2.1.21, 1.2.1.22
   L-Lactaldehyde + H2O + NAD <=> NADH + 2 H+ + L-Lactate  (cytosol)
   Genes: EGB90653.1

6. Acetyl phosphate phosphohydrolase (rxn00227_c0), EC 3.6.1.7
   H2O + Acetylphosphate => Phosphate + Acetate + H+  (cytosol)
   Genes: EGB90855.1

7. (S)-Malate:NADP+ oxidoreductase(oxaloacetate-decarboxylating) (rxn00161_c0), EC 1.1.1.40
   NADP + L-Malate => NADPH + CO2 + Pyruvate  (cytosol)
   Genes: EGB92023.1 or EGB94137.1

8. (R)-S-Lactoylglutathione hydrolase (rxn01274_c0), EC 3.1.2.6
   (R)-S-Lactoylglutathione + H2O => GSH + H+ + D-Lactate  (cytosol)
   Genes: EGB94780.1

9. (R)-S-Lactoylglutathione methylglyoxal-lyase (isomerizing) (rxn01834_c0), EC 4.4.1.5
   (R)-S-Lactoylglutathione <=> GSH + 2-Oxopropanal  (cytosol)
   Genes: EGB93252.1

10. Acetyl-CoA:formate C-acetyltransferase (rxn00157_c0), EC 2.3.1.54
   Acetyl-CoA + Formate => CoA + Pyruvate  (cytosol)
   Genes: EGB92053.1 or EGB93835.1 or EGB92759.1 or EGB94907.1 or EGB93478.1 or EGB91975.1 or EGB92009.1 or EGB94182.1 or EGB92552.1 or EGB91384.1 or EGB92128.1 or EGB91857.1 or EGB93775.1 or EGB91745.1 or EGB94852.1 or EGB90852.1 or EGB93091.1 or EGB94399.1 or EGB91939.1